Lysine biosynthesis in Slackia exigua ATCC 700122
Subsystem of EMBL GEMs Slackia exigua ATCC 700122, a genome-scale metabolic model of Slackia exigua ATCC 700122. It holds 3 reactions and 2 genes.
The model file names no subsystems; reactions are grouped by the subsystem or pathway that their identifiers have in BiGG, VMH, KEGG or MetaCyc, so a group may be only a fragment of its pathway.

- Acetyl-CoA + H2O + 2,3,4,5-Tetrahydrodipicolinate -> CoA + N-Acetyl-L-2-amino-6-oxopimelate in the cytosol. L-2,3,4,5-tetrahydrodipicolinate N2-acetyltransferase (EC 2.3.1.89), encoded by dapD [WP_006362486_1].
- L-Glutamate + N-Acetyl-L-2-amino-6-oxopimelate <-> 2-Oxoglutarate + N6-Acetyl-LL-2,6-diaminoheptanedioate in the cytosol. E N-acetyl-L,L-diaminopimelate aminotransferase (EC 2.6.1.-), encoded by DYE55_RS06660 [WP_006363266_1].
- H2O + N6-Acetyl-LL-2,6-diaminoheptanedioate <-> LL-2,6-Diaminoheptanedioate + Acetate in the cytosol. N-acetyl-L,L-diaminopimelate deacetylase (EC 3.5.1.47), no gene assigned.